One subsystem of AGORA2 Helicobacter pylori B128, a genome-scale metabolic model of Helicobacter pylori B128, version 2.01: 7 reactions and 8 genes.
Reactions are grouped by the subsystem they have in other AGORA2 strains.

1. Erythrose 4-phosphate dehydrogenase, EC 1.2.1.72
   D-Erythrose 4-phosphate + H2O + NAD+ ⇌ 4-Phospho-D-erythronate + 2 H+ + NADH  (cytoplasm)
   Genes: 544406.3.1097.peg or 544406.3.710.peg

2. Erythronate 4-phosphate (4per) dehydrogenase, EC 1.1.1.290
   4-Phospho-D-erythronate + NAD+ ⇌ H+ + NADH + 2-Oxo-3-hydroxy-4-phosphobutanoate  (cytoplasm)
   Genes: 544406.3.1514_4.peg or 544406.3.889_4.peg

3. O-Phospho-4-hydroxy-L-threonine:2-oxoglutarate aminotransferase, EC 2.6.1.52
   L-glutamate + 2-Oxo-3-hydroxy-4-phosphobutanoate ⇌ 2-Oxoglutarate + O-Phospho-4-hydroxy-L-threonine  (cytoplasm)
   Genes: 544406.3.748.peg

4. 4-Hydroxy-L-threonine synthase, EC 4.2.3.1
   H2O + O-Phospho-4-hydroxy-L-threonine → 4-Hydroxy-L-threonine + phosphate  (cytoplasm)
   Genes: HPB128_1g2

5. NAD-dependent threonine 4-phosphate dehydrogenase, EC 1.1.1.262
   NAD+ + O-Phospho-4-hydroxy-L-threonine ⇌ 2-Amino-3-oxo-4-phosphonooxybutyrate + H+ + NADH  (cytoplasm)
   Genes: 544406.3.316_6.peg

6. pyridoxine 5-phosphate synthase, EC 2.6.99.2
   3-Amino-2-oxopropyl phosphate + 1-deoxy-D-xylulose 5-phosphate → 2 H2O + H+ + Pyridoxine 5-phosphate + phosphate  (cytoplasm)
   Genes: 544406.3.315.peg

7. Pyridoxine biosynthesis glutamine amidotransferase, EC 2.4.2.-
   Glyceraldehyde 3-phosphate + L-glutamine + D-ribulose 5-phosphate(2-) → L-glutamate + 3 H2O + H+ + phosphate + Pyridoxal 5-phosphate  (cytoplasm)

Subsystem: Vitamin B6 metabolism